Lactobacillus iners LEAF 3008A-a (Tjmoutinho/Lactobacillus): Cysteine and methionine metabolism
Organism: Lactobacillus iners
5 reactions and 5 genes.
The model file names no subsystems; reactions are grouped by the subsystem or pathway that their identifiers have in BiGG, VMH, KEGG or MetaCyc, so a group may be only a fragment of its pathway.

- H2O + 5-Methylthioadenosine <-> Adenine + 5-Methylthio-D-ribose in the cytosol. Methylthioadenosine methylthioribohydrolase (EC 3.2.2.16, 3.2.2.9), encoded by 879304_._3_._peg_._1207 and 879304_._3_._peg_._1207.
- H2O + S-Adenosyl-homocysteine <-> Adenine + S-Ribosylhomocysteine in the cytosol. S-Adenosyl-L-homocysteine homocysteinylribohydrolase (EC 3.2.2.9), encoded by 879304_._3_._peg_._1207 and 879304_._3_._peg_._1207.
- H2O + ATP + L-Methionine -> Phosphate + PPi + S-Adenosyl-L-methionine + H+ in the cytosol. ATP:L-methionine S-adenosyltransferase (EC 2.5.1.6), encoded by 879304_._3_._peg_._282.
- NAD + 3-Mercaptolactate <-> NADH + H+ + Mercaptopyruvate in the cytosol. 3-Mercaptolactate:NAD+ oxidoreductase (EC 1.1.1.27), encoded by 879304_._3_._peg_._126 or 879304_._3_._peg_._855.
- H2O + S-Adenosyl-homocysteine <-> Homocysteine + Adenosine in the cytosol. S-Adenosyl-L-homocysteine hydrolase (EC 3.3.1.1), encoded by 879304_._3_._peg_._170.